Tyrosine, Tryptophan, and Phenylalanine Metabolism in an organism or community that the file does not name
Subsystem of iY75_1357 (pascalaldo/bigg_models_data), a genome-scale metabolic model of an organism or community that the file does not name. It holds 23 reactions and 24 genes.

1. 3-deoxy-D-arabino-heptulosonate 7-phosphate synthetase, EC 2.5.1.54
   D-Erythrose 4-phosphate + Phosphoenolpyruvate + H2O => 2-Dehydro-3-deoxy-D-arabino-heptonate 7-phosphate + Phosphate  (cytosol)
   Genes: Y75_p2549 or Y75_p0727 or Y75_p1679

2. 3-dehydroquinate synthase, EC 4.2.3.4
   2-Dehydro-3-deoxy-D-arabino-heptonate 7-phosphate => 3-Dehydroquinate + Phosphate  (cytosol)
   Genes: Y75_p3787

3. 3-dehydroquinate dehydratase, irreversible, EC 4.2.1.10
   3-Dehydroquinate => H2O + 3-Dehydroshikimate  (cytosol)
   Genes: Y75_p1668

4. shikimate dehydrogenase, EC 1.1.1.25, 1.1.1.282
   3-Dehydroshikimate + Nicotinamide adenine dinucleotide phosphate - reduced + H+ <=> Nicotinamide adenine dinucleotide phosphate + Shikimate  (cytosol)
   Genes: Y75_p1667 or Y75_p3895

5. shikimate kinase, EC 2.7.1.71
   Shikimate + ATP => Shikimate 5-phosphate + ADP + H+  (cytosol)
   Genes: Y75_p3786 or Y75_p0377

6. 3-phosphoshikimate 1-carboxyvinyltransferase, EC 2.5.1.19
   Shikimate 5-phosphate + Phosphoenolpyruvate <=> 5-O-(1-Carboxyvinyl)-3-phosphoshikimate + Phosphate  (cytosol)
   Genes: Y75_p0880

7. chorismate synthase, EC 4.2.3.5
   5-O-(1-Carboxyvinyl)-3-phosphoshikimate => chorismate + Phosphate  (cytosol)
   Genes: Y75_p2295

8. anthranilate synthase, EC 4.1.3.27
   chorismate + L-Glutamine => Anthranilate + H+ + Pyruvate + L-Glutamate  (cytosol)
   Genes: Y75_p1237 and Y75_p1238

9. acetyl-CoA:anthranilate acetyltransferase
   Anthranilate + Acetyl-CoA => Coenzyme A + N-Acetylanthranilate  (cytosol)
   Genes: Y75_p1439

10. anthranilate phosphoribosyltransferase, EC 2.4.2.18
   5-Phospho-alpha-D-ribose 1-diphosphate + Anthranilate => N-(5-Phospho-D-ribosyl)anthranilate + Diphosphate  (cytosol)
   Genes: Y75_p1237

11. phosphoribosylanthranilate isomerase (irreversible), EC 5.3.1.24
   N-(5-Phospho-D-ribosyl)anthranilate => 1-(2-Carboxyphenylamino)-1-deoxy-D-ribulose 5-phosphate  (cytosol)
   Genes: Y75_p1236

12. indole-3-glycerol-phosphate synthase, EC 4.1.1.48
   1-(2-Carboxyphenylamino)-1-deoxy-D-ribulose 5-phosphate + H+ => C'-(3-Indolyl)-glycerol 3-phosphate + CO2 + H2O  (cytosol)
   Genes: Y75_p1236

13. tryptophan synthase (indoleglycerol phosphate), EC 4.2.1.20
   C'-(3-Indolyl)-glycerol 3-phosphate + L-Serine => Glyceraldehyde 3-phosphate + H2O + L-Tryptophan  (cytosol)
   Genes: Y75_p1234 and Y75_p1235

14. Tryptophanase (L-tryptophan), EC 4.1.99.1
   L-Tryptophan + H2O <=> Indole + Ammonium + Pyruvate  (cytosol)
   Genes: Y75_p3463

15. tryptophan synthase (indole), EC 4.2.1.122, 4.2.1.20
   Indole + L-Serine => H2O + L-Tryptophan  (cytosol)
   Genes: Y75_p1234 and Y75_p1235

16. tryptophan synthase (indoleglycerol phosphate), EC 4.1.2.8, 4.2.1.20
   C'-(3-Indolyl)-glycerol 3-phosphate => Indole + Glyceraldehyde 3-phosphate  (cytosol)
   Genes: Y75_p1234 and Y75_p1235

17. phenylalanine transaminase, EC 2.6.1.1, 2.6.1.5, 2.6.1.57
   2-Oxoglutarate + L-Phenylalanine <=> Phenylpyruvate + L-Glutamate  (cytosol)
   Genes: Y75_p3941 or Y75_p0900 or Y75_p3405

18. tyrosine transaminase, EC 2.6.1.1, 2.6.1.5, 2.6.1.57
   2-Oxoglutarate + L-Tyrosine <=> 3-(4-Hydroxyphenyl)pyruvate + L-Glutamate  (cytosol)
   Genes: Y75_p3941 or Y75_p0900

19. chorismate mutase, EC 5.4.99.5
   chorismate => Prephenate  (cytosol)
   Genes: Y75_p2547 or Y75_p2548

20. prephenate dehydrogenase, EC 1.3.1.12
   Nicotinamide adenine dinucleotide + Prephenate => 3-(4-Hydroxyphenyl)pyruvate + CO2 + Nicotinamide adenine dinucleotide - reduced  (cytosol)
   Genes: Y75_p2548

21. prephenate dehydratase, EC 4.2.1.51, 4.2.1.91
   Prephenate + H+ => CO2 + Phenylpyruvate + H2O  (cytosol)
   Genes: Y75_p2547

22. Quinate dehydrogenase, EC 1.1.1.24, 1.1.1.282
   Nicotinamide adenine dinucleotide + Quinate <=> 3-Dehydroquinate + Nicotinamide adenine dinucleotide - reduced + 2 H+  (cytosol)
   Genes: Y75_p1667

23. phospho-L-tyrosine phosphatase (periplasmic)
   Phosphotyrosine + H2O => L-Tyrosine + Phosphate  (periplasm)
   Genes: Y75_p3942

Genes: Y75_p1439, Y75_p1237, Y75_p1238, Y75_p2547, Y75_p2548, Y75_p2295, Y75_p2549, Y75_p0727, Y75_p1679, Y75_p3787, Y75_p1668, Y75_p1236, Y75_p3941, Y75_p0900, Y75_p3405, Y75_p0880, Y75_p1667, Y75_p3895, Y75_p3786, Y75_p0377, Y75_p3463, Y75_p1234, Y75_p1235, Y75_p3942